EMBL GEMs Rhodovulum sulfidophilum AB26: genome-scale metabolic model of Rhodovulum sulfidophilum AB26
Built automatically with CarveMe from the RefSeq genome (Machado et al. 2018, PMID 30192979).

The model has 1639 reactions, 1178 metabolites and 867 genes. Metabolites by compartment: cytosol 851, periplasm 188, extracellular space 139.
The model file names no subsystems; reactions are grouped by the subsystem or pathway that their identifiers have in BiGG, VMH, KEGG or MetaCyc, so a group may be only a fragment of its pathway.

Subsystems (reactions, genes):
- Exchange and demand reactions: 137, 0
- Cofactor and Prosthetic Group Biosynthesis: 127, 100
- Glycerophospholipid metabolism: 120, 16
- Transport, Inner Membrane: 107, 93
- Cell Envelope Biosynthesis: 104, 46
- Nucleotide Salvage Pathway: 100, 52
- Alternate Carbon Metabolism: 95, 90
- Transport, Outer Membrane Porin: 74, 4
- Transport: 64, 72
- Membrane Lipid Metabolism: 59, 33
- Inorganic Ion Transport and Metabolism: 41, 47
- Arginine and proline metabolism: 35, 28
- Glycolysis / Gluconeogenesis: 23, 29
- Oxidative Phosphorylation: 23, 18
- Purine and Pyrimidine Biosynthesis: 22, 22
- Tyrosine, Tryptophan, and Phenylalanine Metabolism: 21, 29
- Transport, extracellular: 20, 11
- Lysine metabolism: 16, 9
- Murein Recycling: 16, 20
- Histidine metabolism: 16, 17
- Valine, leucine, and isoleucine metabolism: 15, 15
- Methionine Metabolism: 15, 12
- Reactions with no subsystem: 15, 13
- Transport, Outer Membrane: 15, 5
- Lipopolysaccharide Biosynthesis / Recycling: 15, 10
- Folate Metabolism: 14, 12
- PHAs Metabolism: 14, 1
- Membrane Metabolism: 13, 2
- Threonine and Lysine Metabolism: 13, 19
- Pyruvate metabolism: 12, 15
- Cysteine Metabolism: 12, 18
- Glycine and Serine Metabolism: 12, 14
- Pentose phosphate pathway: 12, 10
- Murein Biosynthesis: 11, 11
- Citric Acid Cycle: 9, 10
- Carbohydrates and related molecules: 9, 6
- Amino acids and related molecules: 9, 5
- Nucleotides and nucleic acids: 7, 6
- Vitamins and Cofactor Biosynthesis: 7, 5
- Nitrogen metabolism: 7, 7
- Aromatic Compounds Degradation, B Ketoadipate pathway: 6, 2
- Lipids: 6, 4
- Energy Metabolism: 6, 6
- Sterol Biosynthesis: 6, 3
- Fatty acid activation: 6, 5
- Anaplerotic Reactions: 6, 8
- 4 hydroxyphenylacetate catabolism: 5, 3
- Central Metabolism: 5, 9
- NAD Metabolism: 5, 5
- Alanine and Aspartate Metabolism: 4, 7
- Methylglyoxal Metabolism: 4, 6
- Glycolysis: 3, 1
- Fatty Acid Degradation: 3, 6
- Butanoate metabolism: 3, 2
- Lysine biosynthesis: 3, 2
- Nucleotide Metabolism: 3, 3
- TCA cycle: 3, 5
- Aromatic Compound degradation: 3, 1
- Pyrimidine catabolism: 3, 2
- Polyprenyl Metabolism: 3, 2
- Valine, leucine and isoleucine degradation: 3, 2
- Membrane bioenergetics: 3, 1
- Galactose metabolism: 3, 0
- Glyoxylate and dicarboxylate metabolism: 3, 5
- Glycine, serine, alanine, and threonine metabolism: 3, 3
- Fatty acid synthesis: 3, 2
- Aromatic Acid Breakdown: 2, 3
- Tyrosine metabolism: 2, 2
- Propanoate metabolism: 2, 2
- Nucleotides: 2, 2
- Amino Acid Metabolism: 2, 3
- Glycerolipid metabolism: 2, 2
- 1 2 Propanediol Catabolism: 2, 4
- Redox Metabolism: 2, 4
- Sulfur metabolism: 2, 3
- Glycine, serine and threonine metabolism: 2, 2
- Alternate Carbon and Nitrogen source, Amines and Polyamines Metabolism: 2, 3
- Other Amino Acid Metabolism: 2, 2
- Folate biosynthesis: 2, 1
- Riboflavin metabolism: 2, 3
- Fructose and mannose metabolism: 2, 2
- Phosphate and sulfur: 2, 0
- Glutamate metabolism: 2, 5
- Glyoxylate Metabolism: 2, 3
- Calvin cycle/Pentose phosphate pathway: 2, 1
- Glutathione metabolism: 2, 3
- Biomass and maintenance functions: 2, 2
- Pyrimidine metabolism: 2, 2
- Gluconeogenesis: 2, 1
- Respiration: 2, 2
- Benzoate degradation: 1, 2
- Carbohydrate Metabolism: 1, 0
- Pyruvate Met: 1, 1
- Coenzymes and prosthetic groups: 1, 1
- Purine metabolism (De novo): 1, 2
- Stickland Reaction: 1, 1
- beta-Alanine metabolism: 1, 0
- Phenylacetyl-CoA pathway: 1, 3
- Fatty Acid Metabolism: 1, 0
- Photosynthesis: 1, 0
- Putative Transporters: 1, 0
- One carbon pool by folate: 1, 1
- Purine metabolism: 1, 1
- Terpenoid backbone biosynthesis: 1, 2
- Fatty acid elongation: 1, 2
- Starch and sucrose metabolism: 1, 1
- Inositol phosphate metabolism: 1, 0
- Inositol Metabolism: 1, 1
- Other: 1, 0
- Phenylalanine metabolism: 1, 5
- Vitamin B6 metabolism: 1, 1
- Carbon fixation: 1, 2
- Glycogen and sucrose metabolism: 1, 1
- Alanine, aspartate and glutamate metabolism: 1, 2
- Oxidoreduction of electron transfer metabolites: 1, 1
- SUCC transport: 1, 1
- Cofactor and Prosthetic Group Metabolism: 1, 3
- Thiamine metabolism: 1, 0
- Tryptophan metabolism: 1, 3
- UREA CYCLE: 1, 3
- Transport, ABC system: 1, 5

Biomass reaction Biomass reaction: 0.000215957 10-Formyltetrahydrofolate + 0.497466 L-Alanine + 0.000215957 S-Adenosyl-L-methionine + 0.286451 L-Arginine + 0.233442 L-Asparagine + 0.233442 L-Aspartate + 52.4155 ATP + 0.00504062 Calcium + 0.00504062 Chloride + 0.000557809 Coenzyme A + 9.68419e-05 Co2+ + 0.129292 CTP + 0.000686609 Cu2+ + 0.0886878 L-Cysteine + 0.0253397 DATP + 0.0261638 DCTP + 0.0261638 DGTP + 0.0253397 DTTP + 0.000215957 Flavin adenine dinucleotide oxidized + 0.00650293 Fe2+ + 0.00756142 Fe3+ + 0.254849 L-Glutamine + 0.254849 L-Glutamate + 0.59329 Glycine + 0.208303 GTP + 47.0666 H2O + 0.0917461 L-Histidine + 0.281354 L-Isoleucine + 0.189029 Potassium + 0.436303 L-Leucine + 0.332324 L-Lysine + 0.148832 L-Methionine + 0.00840103 Magnesium + 0.000215957 5,10-Methylenetetrahydrofolate + 0.000669178 Mn2+ + 9.68419e-05 Menaquinol 8 + 0.00177318 Nicotinamide adenine dinucleotide + 0.000432883 Nicotinamide adenine dinucleotide phosphate + 0.179414 L-Phenylalanine + 0.214074 L-Proline + 0.000215957 Pyridoxal 5'-phosphate + 0.000215957 Riboflavin + 0.208977 L-Serine + 0.004201 Sulfate + 0.000215957 5,6,7,8-Tetrahydrofolate + 0.000215957 Thiamine diphosphate + 0.245675 L-Threonine + 0.0550478 L-Tryptophan + 0.133541 L-Tyrosine + 0.0968419 Undecaprenyl-diphospho-N-acetylmuramoyl-(N-acetylglucosamine)-L-ala-D-glu-meso-2,6-diaminopimeloyl-D-ala-D-ala + 0.139553 UTP + 0.409798 L-Valine + 0.000330231 Zinc => 52.2462 ADP + 52.2462 H+ + 52.242 Phosphate + 0.749462 Diphosphate